Pathway: Biosynthesis of cofactors - Arachidicoccus soli
KEGG pathway ark01240
Organism: Arachidicoccus soli (Prokaryotes > Bacteria > Bacteroidota > Arachidicoccus)
The steps and any description are KEGG's general ones. This genome's genes are matched to them by orthology.
Class: Pathway map

## Heme biosynthesis, plants and bacteria, glutamate => heme (module M00121, complete in this genome)
Step 1: L-Glutamate => L-Glutamyl-tRNA(Glu). tRNA(Glu) + L-Glutamate + ATP <=> L-Glutamyl-tRNA(Glu) + Diphosphate + AMP (R05578, EC 6.1.1.17). Catalysed by glutamyl-tRNA synthetase: D6B99_00965.
Step 2: L-Glutamyl-tRNA(Glu) => (S)-4-Amino-5-oxopentanoate. L-Glutamyl-tRNA(Glu) + NADPH + H+ <=> (S)-4-Amino-5-oxopentanoate + tRNA(Glu) + NADP+ (R04109, EC 1.2.1.70). Catalysed by glutamyl-tRNA reductase: hemA (D6B99_17135).
Step 3: (S)-4-Amino-5-oxopentanoate => 5-Aminolevulinate. 5-Aminolevulinate <=> (S)-4-Amino-5-oxopentanoate (R02272, EC 5.4.3.8). Catalysed by glutamate-1-semialdehyde 2,1-aminomutase: hemL (D6B99_17035).
Step 4: 5-Aminolevulinate => Porphobilinogen. 2 5-Aminolevulinate <=> Porphobilinogen + 2 H2O (R00036, EC 4.2.1.24). Catalysed by porphobilinogen synthase: hemB (D6B99_17100).
Step 5: Porphobilinogen => Hydroxymethylbilane. 4 Porphobilinogen + H2O <=> Hydroxymethylbilane + 4 Ammonia (R00084, EC 2.5.1.61). Catalysed by hydroxymethylbilane synthase: D6B99_17130.
Step 6: Hydroxymethylbilane => Uroporphyrinogen III. Hydroxymethylbilane <=> Uroporphyrinogen III + H2O (R03165, EC 4.2.1.75). Catalysed by uroporphyrinogen-III synthase: D6B99_01245, D6B99_17125.
Step 7: Uroporphyrinogen III => Coproporphyrinogen III. Uroporphyrinogen III <=> Coproporphyrinogen III + 4 CO2 (R03197, EC 4.1.1.37). Catalysed by uroporphyrinogen decarboxylase: hemE (D6B99_17120).
Step 8: Coproporphyrinogen III => Protoporphyrinogen IX. Coproporphyrinogen III + Oxygen <=> Protoporphyrinogen IX + 2 CO2 + 2 H2O (R03220, EC 1.3.3.3). Catalysed by coproporphyrinogen III oxidase: D6B99_17105.
Step 9: Protoporphyrinogen IX => Protoporphyrin. Protoporphyrinogen IX + 3 Acceptor <=> Protoporphyrin + 3 Reduced acceptor (R12605, EC 1.3.99.-). Catalysed by protoporphyrinogen IX oxidase: D6B99_14895.
Step 10: Protoporphyrin => Heme. Protoporphyrin + Fe2+ <=> Heme + 2 H+ (R00310, EC 4.98.1.1). Catalysed by protoporphyrin/coproporphyrin ferrochelatase: D6B99_14890.

## Menaquinone biosynthesis, futalosine pathway (module M00930, complete in this genome)
Step 1: Chorismate => 3-[(1-Carboxyvinyl)oxy]benzoate. Chorismate <=> 3-[(1-Carboxyvinyl)oxy]benzoate + H2O (R10666, EC 4.2.1.151). Catalysed by chorismate dehydratase: D6B99_02555.
Step 2: 3-[(1-Carboxyvinyl)oxy]benzoate => 6-Amino-6-deoxyfutalosine. S-Adenosyl-L-methionine + 3-[(1-Carboxyvinyl)oxy]benzoate + H2O <=> 6-Amino-6-deoxyfutalosine + L-Methionine + HCO3- (R10667, EC 2.5.1.120). Catalysed by aminodeoxyfutalosine synthase: mqnE (D6B99_13205).
Step 3: 6-Amino-6-deoxyfutalosine => Futalosine. 6-Amino-6-deoxyfutalosine + H2O <=> Futalosine + Ammonia (R10695, EC 3.5.4.40). Catalysed by aminodeoxyfutalosine deaminase: D6B99_16575.
Step 4: Futalosine => Dehypoxanthine futalosine. Futalosine + H2O <=> Dehypoxanthine futalosine + Hypoxanthine (R08587, EC 3.2.2.26). Catalysed by futalosine hydrolase: mqnB (D6B99_16710).
Step 5: Dehypoxanthine futalosine => Cyclic dehypoxanthine futalosine. Dehypoxanthine futalosine + S-Adenosyl-L-methionine <=> Cyclic dehypoxanthine futalosine + 5'-Deoxyadenosine + L-Methionine (R08588, EC 1.21.98.1). Catalysed by cyclic dehypoxanthinyl futalosine synthase: mqnC (D6B99_06230).
Step 6: Cyclic dehypoxanthine futalosine => 1,4-Dihydroxy-6-naphthoate. Cyclic dehypoxanthine futalosine <=> 1,4-Dihydroxy-6-naphthoate + Glycerone (R08589, EC 4.1.99.29). Catalysed by 5,8-dihydroxy-2-naphthoate synthase: D6B99_17180.

## Pyrimidine ribonucleotide biosynthesis, UMP => UDP/UTP,CDP/CTP (module M00052, complete in this genome)
Step 1: UMP <=> UDP. ATP + UMP <=> ADP + UDP (R00158, EC 2.7.4.22). Catalysed by uridylate kinase: D6B99_10115.
Step 2: UDP <=> UTP. ATP + UDP <=> ADP + UTP (R00156, EC 2.7.4.6). Catalysed by nucleoside-diphosphate kinase: D6B99_14045.
Step 3: UTP => CTP. ATP + UTP + Ammonia <=> ADP + Orthophosphate + CTP (R00571, EC 6.3.4.2). Catalysed by CTP synthase: D6B99_01235. Alternatively: ATP + UTP + L-Glutamine + H2O <=> ADP + Orthophosphate + CTP + L-Glutamate (R00573, EC 6.3.4.2). Catalysed by CTP synthase: D6B99_01235.
Step 4: CTP <=> CDP. ATP + CDP <=> ADP + CTP (R00570, EC 2.7.4.6). Catalysed by nucleoside-diphosphate kinase: D6B99_14045.

## NAD biosynthesis, aspartate => quinolinate => NAD (module M00115, complete in this genome)
Step 1: L-Aspartate => Iminoaspartate. L-Aspartate + Oxygen <=> Iminoaspartate + Hydrogen peroxide (R00481, EC 1.4.3.16). Catalysed by L-aspartate oxidase: D6B99_05000.
Step 2: Iminoaspartate => Quinolinate. Quinolinate + 2 H2O + Orthophosphate <=> Iminoaspartate + Glycerone phosphate (R04292, EC 2.5.1.72). Catalysed by quinolinate synthase: nadA (D6B99_17010).
Step 3: Quinolinate => Nicotinate D-ribonucleotide. Nicotinate D-ribonucleotide + Diphosphate + CO2 <=> Quinolinate + 5-Phospho-alpha-D-ribose 1-diphosphate (R03348, EC 2.4.2.19). Catalysed by nicotinate-nucleotide pyrophosphorylase (carboxylating): nadC (D6B99_02610).
Step 4: Nicotinate D-ribonucleotide => Deamino-NAD+. ATP + Nicotinate D-ribonucleotide <=> Diphosphate + Deamino-NAD+ (R03005, EC 2.7.7.18). Catalysed by nicotinate-nucleotide adenylyltransferase: D6B99_16985.
Step 5: Deamino-NAD+ => NAD+. ATP + Deamino-NAD+ + L-Glutamine + H2O <=> AMP + Diphosphate + NAD+ + L-Glutamate (R00257, EC 6.3.5.1). Catalysed by NAD+ synthase (glutamine-hydrolysing): D6B99_00005.

## Coenzyme A biosynthesis, pantothenate => CoA (module M00120, complete in this genome)
Step 1: Pantothenate => D-4'-Phosphopantothenate. ATP + Pantothenate <=> ADP + D-4'-Phosphopantothenate (R03018, EC 2.7.1.33). Catalysed by type III pantothenate kinase: D6B99_13500.
Step 2: D-4'-Phosphopantothenate => (R)-4'-Phosphopantothenoyl-L-cysteine. CTP + D-4'-Phosphopantothenate + L-Cysteine <=> CMP + Diphosphate + (R)-4'-Phosphopantothenoyl-L-cysteine (R04231, EC 6.3.2.5). Catalysed by phosphopantothenoylcysteine decarboxylase / phosphopantothenate---cysteine ligase: coaBC (D6B99_06200).
Step 3: (R)-4'-Phosphopantothenoyl-L-cysteine => Pantetheine 4'-phosphate. (R)-4'-Phosphopantothenoyl-L-cysteine <=> Pantetheine 4'-phosphate + CO2 (R03269, EC 4.1.1.36). Catalysed by phosphopantothenoylcysteine decarboxylase / phosphopantothenate---cysteine ligase: coaBC.
Step 4: Pantetheine 4'-phosphate => Dephospho-CoA. ATP + Pantetheine 4'-phosphate <=> Diphosphate + Dephospho-CoA (R03035, EC 2.7.7.3). Catalysed by pantetheine-phosphate adenylyltransferase: D6B99_09700.
Step 5: Dephospho-CoA => CoA. ATP + Dephospho-CoA <=> ADP + CoA (R00130, EC 2.7.1.24). Catalysed by dephospho-CoA kinase: D6B99_02785.

## Biotin biosynthesis, pimeloyl-ACP/CoA => biotin (module M00123, complete in this genome)
Step 1: Pimeloyl-[acyl-carrier protein] => 8-Amino-7-oxononanoate. Pimeloyl-[acyl-carrier protein] + L-Alanine <=> 8-Amino-7-oxononanoate + Acyl-carrier protein + CO2 (R10124, EC 2.3.1.47). Catalysed by 8-amino-7-oxononanoate synthase: D6B99_09525.
Step 2: New starting compound: Pimeloyl-CoA => 8-Amino-7-oxononanoate. Pimeloyl-CoA + L-Alanine <=> 8-Amino-7-oxononanoate + CoA + CO2 (R03210, EC 2.3.1.47). Catalysed by 8-amino-7-oxononanoate synthase: D6B99_09525.
Step 3: 8-Amino-7-oxononanoate => 7,8-Diaminononanoate. S-Adenosyl-L-methionine + 8-Amino-7-oxononanoate <=> S-Adenosyl-4-methylthio-2-oxobutanoate + 7,8-Diaminononanoate (R03231, EC 2.6.1.62). Catalysed by adenosylmethionine---8-amino-7-oxononanoate aminotransferase: bioA (D6B99_09515).
Step 4: 7,8-Diaminononanoate => Dethiobiotin. ATP + 7,8-Diaminononanoate + CO2 <=> ADP + Orthophosphate + Dethiobiotin (R03182, EC 6.3.3.3). Catalysed by dethiobiotin synthetase: bioD (D6B99_09520).
Step 5: Dethiobiotin => Biotin. Dethiobiotin + Sulfur donor + 2 S-Adenosyl-L-methionine + 2 e- + 2 H+ <=> Biotin + 2 L-Methionine + 2 5'-Deoxyadenosine (R01078, EC 2.8.1.6). Catalysed by biotin synthase: bioB (D6B99_04075).

## Adenine ribonucleotide biosynthesis, IMP => ADP,ATP (module M00049, complete in this genome)
Step 1: IMP => N6-(1,2-Dicarboxyethyl)-AMP. GTP + IMP + L-Aspartate <=> GDP + Orthophosphate + N6-(1,2-Dicarboxyethyl)-AMP (R01135, EC 6.3.4.4). Catalysed by adenylosuccinate synthase: D6B99_00830.
Step 2: N6-(1,2-Dicarboxyethyl)-AMP => AMP. N6-(1,2-Dicarboxyethyl)-AMP <=> Fumarate + AMP (R01083, EC 4.3.2.2). Catalysed by adenylosuccinate lyase: D6B99_02550.
Step 3: AMP => ADP. ATP + AMP <=> 2 ADP (R00127, EC 2.7.4.3). Catalysed by adenylate kinase: D6B99_15090.
Step 4: ADP => ATP. ATP + NDP <=> ADP + Nucleoside triphosphate (R00331, EC 2.7.4.6). Catalysed by nucleoside-diphosphate kinase: D6B99_14045.

## Lipoic acid biosynthesis, plants and bacteria, octanoyl-ACP => dihydrolipoyl-E2/H (module M00881, complete in this genome)
Step 1: Octanoyl-[acp] => [Lipoyl-carrier protein E2]-N6-octanoyl-L-lysine. Octanoyl-[acp] + Lipoyl-carrier protein E2 <=> [Lipoyl-carrier protein E2]-N6-octanoyl-L-lysine + Acyl-carrier protein (R12427, EC 2.3.1.181). Catalysed by lipoyl(octanoyl) transferase: lipB (D6B99_00945).
Step 2: [Lipoyl-carrier protein E2]-N6-octanoyl-L-lysine => Enzyme N6-(dihydrolipoyl)lysine. [Lipoyl-carrier protein E2]-N6-octanoyl-L-lysine + [Fe-S] cluster scaffold protein carrying a [4Fe-4S]2+ cluster + 2 S-Adenosyl-L-methionine + 2 Reduced [2Fe-2S] ferredoxin + 8 H+ <=> Enzyme N6-(dihydrolipoyl)lysine + [Fe-S] cluster scaffold protein + 2 Hydrogen sulfide + 4 Fe2+ + 2 L-Methionine + 2 5'-Deoxyadenosine + 2 Oxidized [2Fe-2S] ferredoxin (R12423, EC 2.8.1.8). Catalysed by lipoyl synthase: lipA (D6B99_03030).
Step 3: From the substrate of step 1: Octanoyl-[acp] => [Glycine cleavage system H]-N6-octanoyl-L-lysine. Octanoyl-[acp] + Glycine cleavage system H <=> [Glycine cleavage system H]-N6-octanoyl-L-lysine + Acyl-carrier protein (R12428, EC 2.3.1.181). Catalysed by lipoyl(octanoyl) transferase: lipB.
Step 4: [Glycine cleavage system H]-N6-octanoyl-L-lysine => Dihydrolipoylprotein. [Glycine cleavage system H]-N6-octanoyl-L-lysine + [Fe-S] cluster scaffold protein carrying a [4Fe-4S]2+ cluster + 2 S-Adenosyl-L-methionine + 2 Reduced [2Fe-2S] ferredoxin + 8 H+ <=> Dihydrolipoylprotein + [Fe-S] cluster scaffold protein + 2 Hydrogen sulfide + 4 Fe2+ + 2 L-Methionine + 2 5'-Deoxyadenosine + 2 Oxidized [2Fe-2S] ferredoxin (R12424, EC 2.8.1.8). Catalysed by lipoyl synthase: lipA.

## Riboflavin biosynthesis, plants and bacteria, GTP => riboflavin/FMN/FAD (module M00125, partly present)
Step 1: GTP => 2,5-Diamino-6-(5-phospho-D-ribosylamino)pyrimidin-4(3H)-one. GTP + 4 H2O <=> Formate + 2,5-Diamino-6-(5-phospho-D-ribosylamino)pyrimidin-4(3H)-one + 2 Orthophosphate (R00425, EC 3.5.4.25). Catalysed by 3,4-dihydroxy 2-butanone 4-phosphate synthase / GTP cyclohydrolase II: D6B99_05070.
Step 2: 2,5-Diamino-6-(5-phospho-D-ribosylamino)pyrimidin-4(3H)-one => 5-Amino-6-(5'-phosphoribosylamino)uracil. 2,5-Diamino-6-(5-phospho-D-ribosylamino)pyrimidin-4(3H)-one + H2O <=> 5-Amino-6-(5'-phosphoribosylamino)uracil + Ammonia (R03459, EC 3.5.4.26). Catalysed by diaminohydroxyphosphoribosylaminopyrimidine deaminase / 5-amino-6-(5-phosphoribosylamino)uracil reductase: ribD (D6B99_04260).
Step 3: 5-Amino-6-(5'-phosphoribosylamino)uracil => 5-Amino-6-(5'-phospho-D-ribitylamino)uracil. 5-Amino-6-(5'-phospho-D-ribitylamino)uracil + NADP+ <=> 5-Amino-6-(5'-phosphoribosylamino)uracil + NADPH + H+ (R03458, EC 1.1.1.193). Catalysed by diaminohydroxyphosphoribosylaminopyrimidine deaminase / 5-amino-6-(5-phosphoribosylamino)uracil reductase: ribD.
Step 4: 5-Amino-6-(5'-phospho-D-ribitylamino)uracil => 5-Amino-6-(1-D-ribitylamino)uracil. Reaction R07280. No gene is listed for this step.
Step 5: New starting compound: D-Ribulose 5-phosphate => L-3,4-Dihydroxybutan-2-one 4-phosphate. D-Ribulose 5-phosphate <=> L-3,4-Dihydroxybutan-2-one 4-phosphate + Formate (R07281, EC 4.1.99.12). Catalysed by 3,4-dihydroxy 2-butanone 4-phosphate synthase / GTP cyclohydrolase II: D6B99_05070.
Step 6: 5-Amino-6-(1-D-ribitylamino)uracil + L-3,4-Dihydroxybutan-2-one 4-phosphate => 6,7-Dimethyl-8-(D-ribityl)lumazine. 5-Amino-6-(1-D-ribitylamino)uracil + L-3,4-Dihydroxybutan-2-one 4-phosphate <=> 6,7-Dimethyl-8-(D-ribityl)lumazine + 2 H2O + Orthophosphate (R04457, EC 2.5.1.78). Catalysed by 6,7-dimethyl-8-ribityllumazine synthase: D6B99_04575.
Step 7: 6,7-Dimethyl-8-(D-ribityl)lumazine => Riboflavin. 2 6,7-Dimethyl-8-(D-ribityl)lumazine <=> Riboflavin + 5-Amino-6-(1-D-ribitylamino)uracil (R00066, EC 2.5.1.9). Catalysed by riboflavin synthase: D6B99_11030.
Step 8: Riboflavin => FMN. ATP + Riboflavin <=> ADP + FMN (R00549, EC 2.7.1.26). Catalysed by riboflavin kinase / FMN adenylyltransferase: D6B99_02270.
Step 9: FMN => FAD. ATP + FMN <=> Diphosphate + FAD (R00161, EC 2.7.7.2). Catalysed by riboflavin kinase / FMN adenylyltransferase: D6B99_02270.

## Tetrahydrofolate biosynthesis, mediated by ribA and trpF, GTP => THF (module M00840, partly present)
Step 1: GTP => 2,5-Diamino-6-(5-phospho-D-ribosylamino)pyrimidin-4(3H)-one. Reaction R00425 (D6B99_05070), as in step 1 of module M00125.
Step 2: 2,5-Diamino-6-(5-phospho-D-ribosylamino)pyrimidin-4(3H)-one => Dihydroneopterin phosphate. Reaction R11072. No gene is listed for this step.
Step 3: Dihydroneopterin phosphate => 7,8-Dihydroneopterin. Reaction R04621. No gene is listed for this step.
Step 4: 7,8-Dihydroneopterin => 6-(Hydroxymethyl)-7,8-dihydropterin. 7,8-Dihydroneopterin <=> Glycolaldehyde + 6-(Hydroxymethyl)-7,8-dihydropterin (R03504, EC 4.1.2.25). Catalysed by 7,8-dihydroneopterin aldolase/epimerase/oxygenase: folB (D6B99_06440).
Step 5: 6-(Hydroxymethyl)-7,8-dihydropterin => 6-Hydroxymethyl-7,8-dihydropterin diphosphate. ATP + 6-(Hydroxymethyl)-7,8-dihydropterin <=> AMP + 6-Hydroxymethyl-7,8-dihydropterin diphosphate (R03503, EC 2.7.6.3). Catalysed by 2-amino-4-hydroxy-6-hydroxymethyldihydropteridine diphosphokinase: folK (D6B99_15020).
Step 6: From the product of step 4: 6-(Hydroxymethyl)-7,8-dihydropterin => Dihydropteroate. 6-(Hydroxymethyl)-7,8-dihydropterin + 4-Aminobenzoate <=> Dihydropteroate + H2O (R03066, EC 2.5.1.15). Catalysed by dihydropteroate synthase: folP (D6B99_17235).
Step 7: From the product of step 5: 6-Hydroxymethyl-7,8-dihydropterin diphosphate => Dihydropteroate. 6-Hydroxymethyl-7,8-dihydropterin diphosphate + 4-Aminobenzoate <=> Diphosphate + Dihydropteroate (R03067, EC 2.5.1.15). Catalysed by dihydropteroate synthase: folP.
Step 8: Dihydropteroate => Dihydrofolate. ATP + Dihydropteroate + L-Glutamate <=> ADP + Orthophosphate + Dihydrofolate (R02237, EC 6.3.2.12, 6.3.2.17). Catalysed by dihydrofolate synthase / folylpolyglutamate synthase: D6B99_02365.
Step 9: Dihydrofolate <=> Tetrahydrofolate. Tetrahydrofolate + NAD+ <=> Dihydrofolate + NADH + H+ (R00936, EC 1.5.1.3). Catalysed by dihydrofolate reductase: D6B99_14445. Alternatively: Tetrahydrofolate + NADP+ <=> Dihydrofolate + NADPH + H+ (R00939, EC 1.5.1.3). Catalysed by dihydrofolate reductase: D6B99_14445.

## Thiamine biosynthesis, prokaryotes, AIR (+ DXP/tyrosine) => TMP/TPP (module M00127, partly present)
Step 1: Sulfur-carrier protein => Adenylyl-[sulfur-carrier protein]. Reaction R07459. No gene is listed for this step.
Step 2: Adenylyl-[sulfur-carrier protein] => Thiocarboxy-[sulfur-carrier protein]. Reaction R07461. No gene is listed for this step.
Step 3: New starting compound: L-Tyrosine => Iminoglycine. L-Tyrosine + S-Adenosyl-L-methionine + Reduced acceptor <=> Iminoglycine + 4-Cresol + 5'-Deoxyadenosine + L-Methionine + Acceptor (R10246, EC 4.1.99.19). Catalysed by 2-iminoacetate synthase: thiH (D6B99_08885).
Step 4: 1-Deoxy-D-xylulose 5-phosphate + Iminoglycine + Thiocarboxy-[sulfur-carrier protein] => 2-[(2R,5Z)-2-Carboxy-4-methylthiazol-5(2H)-ylidene]ethyl phosphate. 1-Deoxy-D-xylulose 5-phosphate + Iminoglycine + Thiocarboxy-[sulfur-carrier protein] <=> 2-[(2R,5Z)-2-Carboxy-4-methylthiazol-5(2H)-ylidene]ethyl phosphate + Sulfur-carrier protein + 2 H2O (R10247, EC 2.8.1.10). Catalysed by thiazole synthase: D6B99_08880.
Step 5: 2-[(2R,5Z)-2-Carboxy-4-methylthiazol-5(2H)-ylidene]ethyl phosphate => 2-(2-Carboxy-4-methylthiazol-5-yl)ethyl phosphate. Reaction R09977. No gene is listed for this step.
Step 6: New starting compound: Aminoimidazole ribotide => 4-Amino-2-methyl-5-(phosphooxymethyl)pyrimidine. Aminoimidazole ribotide + S-Adenosyl-L-methionine <=> 4-Amino-2-methyl-5-(phosphooxymethyl)pyrimidine + 5'-Deoxyadenosine + L-Methionine + Formate + CO (R03472, EC 4.1.99.17). Catalysed by phosphomethylpyrimidine synthase: thiC (D6B99_08860).
Step 7: 4-Amino-2-methyl-5-(phosphooxymethyl)pyrimidine => 4-Amino-5-hydroxymethyl-2-methylpyrimidine diphosphate. ATP + 4-Amino-2-methyl-5-(phosphooxymethyl)pyrimidine <=> ADP + 4-Amino-5-hydroxymethyl-2-methylpyrimidine diphosphate (R04509, EC 2.7.4.7). Catalysed by hydroxymethylpyrimidine/phosphomethylpyrimidine kinase: D6B99_08870.
Step 8: 4-Amino-5-hydroxymethyl-2-methylpyrimidine diphosphate + 2-(2-Carboxy-4-methylthiazol-5-yl)ethyl phosphate => Thiamin monophosphate. 4-Amino-5-hydroxymethyl-2-methylpyrimidine diphosphate + 2-(2-Carboxy-4-methylthiazol-5-yl)ethyl phosphate <=> Thiamin monophosphate + Diphosphate + CO2 (R10712, EC 2.5.1.3). Catalysed by thiamine-phosphate pyrophosphorylase: D6B99_08865, thiE (D6B99_08875).
Step 9: Thiamin monophosphate => Thiamin diphosphate. ATP + Thiamin monophosphate <=> ADP + Thiamin diphosphate (R00617, EC 2.7.4.16). Catalysed by thiamine-monophosphate kinase: thiL (D6B99_00365).

## De novo pyrimidine biosynthesis, glutamine (+ PRPP) => UMP (module M00051, partly present)
Step 1: L-Glutamine => Carbamoyl phosphate. 2 ATP + L-Glutamine + HCO3- + H2O <=> 2 ADP + Orthophosphate + L-Glutamate + Carbamoyl phosphate (R00575, EC 6.3.5.5). Catalysed by carbamoyl-phosphate synthase large subunit: D6B99_04535, D6B99_11025; carbamoyl-phosphate synthase small subunit: D6B99_12800.
Step 2: Carbamoyl phosphate => N-Carbamoyl-L-aspartate. Carbamoyl phosphate + L-Aspartate <=> Orthophosphate + N-Carbamoyl-L-aspartate (R01397, EC 2.1.3.2). Catalysed by aspartate carbamoyltransferase catalytic subunit: D6B99_09705.
Step 3: N-Carbamoyl-L-aspartate => (S)-Dihydroorotate. (S)-Dihydroorotate + H2O <=> N-Carbamoyl-L-aspartate (R01993, EC 3.5.2.3). Catalysed by dihydroorotase: D6B99_02320, D6B99_14080.
Step 4: (S)-Dihydroorotate => Orotate. (S)-Dihydroorotate + Quinone <=> Orotate + Hydroquinone (R01868, EC 1.3.5.2). Catalysed by dihydroorotate dehydrogenase: D6B99_04530.
Step 5: Orotate + 5-Phospho-alpha-D-ribose 1-diphosphate => Orotidine 5'-phosphate. Orotidine 5'-phosphate + Diphosphate <=> Orotate + 5-Phospho-alpha-D-ribose 1-diphosphate (R01870, EC 2.4.2.10). Catalysed by orotate phosphoribosyltransferase: D6B99_05790.
Step 6: Orotidine 5'-phosphate => UMP. Orotidine 5'-phosphate <=> UMP + CO2 (R00965, EC 4.1.1.23). Catalysed by orotidine-5'-phosphate decarboxylase: pyrF (D6B99_07825).

## Pimeloyl-ACP biosynthesis, BioC-BioH pathway, malonyl-ACP => pimeloyl-ACP (module M00572, partly present)
Step 1: Malonyl-[acyl-carrier protein] => Malonyl-[acp] methyl ester. Reaction R09543. No gene is listed for this step.
Step 2: Malonyl-[acp] methyl ester => 3-Ketoglutaryl-[acp] methyl ester. Malonyl-[acp] methyl ester + Malonyl-[acyl-carrier protein] <=> 3-Ketoglutaryl-[acp] methyl ester + CO2 + Acyl-carrier protein (R10115, EC 2.3.1.179). Catalysed by 3-oxoacyl-[acyl-carrier-protein] synthase II: fabF (D6B99_06880), fabF (D6B99_16770).
Step 3: 3-Ketoglutaryl-[acp] methyl ester => 3-Hydroxyglutaryl-[acp] methyl ester. 3-Ketoglutaryl-[acp] methyl ester + NADPH + H+ <=> 3-Hydroxyglutaryl-[acp] methyl ester + NADP+ (R10116, EC 1.1.1.100). Catalysed by 3-oxoacyl-[acyl-carrier protein] reductase: fabG (D6B99_01050), D6B99_06815, D6B99_11040.
Step 4: 3-Hydroxyglutaryl-[acp] methyl ester => Enoylglutaryl-[acp] methyl ester. Reaction R10117. No gene is listed for this step.
Step 5: Enoylglutaryl-[acp] methyl ester => Glutaryl-[acp] methyl ester. Enoylglutaryl-[acp] methyl ester + NADPH + H+ <=> Glutaryl-[acp] methyl ester + NADP+ (R10118, EC 1.3.1.10). Catalysed by enoyl-[acyl-carrier protein] reductase I: D6B99_15895.
Step 6: Glutaryl-[acp] methyl ester => 3-Ketopimeloyl-[acp] methyl ester. Glutaryl-[acp] methyl ester + Malonyl-[acyl-carrier protein] <=> 3-Ketopimeloyl-[acp] methyl ester + CO2 + Acyl-carrier protein (R10119, EC 2.3.1.179). Catalysed by 3-oxoacyl-[acyl-carrier-protein] synthase II: fabF.
Step 7: 3-Ketopimeloyl-[acp] methyl ester => 3-Hydroxypimeloyl-[acp] methyl ester. 3-Ketopimeloyl-[acp] methyl ester + NADPH + H+ <=> 3-Hydroxypimeloyl-[acp] methyl ester + NADP+ (R10120, EC 1.1.1.100). Catalysed by 3-oxoacyl-[acyl-carrier protein] reductase: fabG, D6B99_06815, D6B99_11040.
Step 8: 3-Hydroxypimeloyl-[acp] methyl ester => Enoylpimeloyl-[acp] methyl ester. Reaction R10121. No gene is listed for this step.
Step 9: Enoylpimeloyl-[acp] methyl ester => Pimeloyl-[acyl-carrier protein] methyl ester. Enoylpimeloyl-[acp] methyl ester + NADPH + H+ <=> Pimeloyl-[acyl-carrier protein] methyl ester + NADP+ (R10122, EC 1.3.1.10). Catalysed by enoyl-[acyl-carrier protein] reductase I: D6B99_15895.
Step 10: Pimeloyl-[acyl-carrier protein] methyl ester => Pimeloyl-[acyl-carrier protein]. Reaction R09725. No gene is listed for this step.

## Pantothenate biosynthesis, valine/L-aspartate => pantothenate (module M00119, partly present)
Step 1: L-Valine <=> 3-Methyl-2-oxobutanoic acid. L-Valine + 2-Oxoglutarate <=> 3-Methyl-2-oxobutanoic acid + L-Glutamate (R01214, EC 2.6.1.42). Catalysed by branched-chain amino acid aminotransferase: D6B99_10040.
Step 2: 3-Methyl-2-oxobutanoic acid => 2-Dehydropantoate. 5,10-Methylenetetrahydrofolate + 3-Methyl-2-oxobutanoic acid + H2O <=> Tetrahydrofolate + 2-Dehydropantoate (R01226, EC 2.1.2.11). Catalysed by 3-methyl-2-oxobutanoate hydroxymethyltransferase: panB (D6B99_04740).
Step 3: 2-Dehydropantoate => (R)-Pantoate. Reaction R02472. No gene is listed for this step.
Step 4: New starting compound: L-Aspartate => beta-Alanine. L-Aspartate <=> beta-Alanine + CO2 (R00489, EC 4.1.1.11). Catalysed by aspartate 1-decarboxylase: D6B99_04180; tyrosine decarboxylase / aspartate 1-decarboxylase: D6B99_16810.
Step 5: (R)-Pantoate + beta-Alanine => Pantothenate. ATP + (R)-Pantoate + beta-Alanine <=> AMP + Diphosphate + Pantothenate (R02473, EC 6.3.2.1). Catalysed by pantoate--beta-alanine ligase: D6B99_02250.

## Molybdenum cofactor biosynthesis, GTP => molybdenum cofactor (module M00880, partly present)
Step 1: GTP => (8S)-3',8-Cyclo-7,8-dihydroguanosine 5'-triphosphate. GTP + S-Adenosyl-L-methionine + Reduced acceptor <=> (8S)-3',8-Cyclo-7,8-dihydroguanosine 5'-triphosphate + 5'-Deoxyadenosine + L-Methionine + Acceptor (R09394, EC 4.1.99.22). Catalysed by GTP 3',8-cyclase: moaA (D6B99_08740).
Step 2: (8S)-3',8-Cyclo-7,8-dihydroguanosine 5'-triphosphate => Precursor Z. (8S)-3',8-Cyclo-7,8-dihydroguanosine 5'-triphosphate + H2O <=> Precursor Z + Diphosphate (R11372, EC 4.6.1.17). Catalysed by cyclic pyranopterin monophosphate synthase: D6B99_08780.
Step 3: Precursor Z => Molybdopterin. Precursor Z + 2 Thiocarboxy-[sulfur-carrier protein] <=> Molybdopterin + 2 Sulfur-carrier protein (R09395, EC 2.8.1.12). Catalysed by molybdopterin synthase catalytic subunit: D6B99_08775.
Step 4: Molybdopterin => Adenylated molybdopterin. Reaction R09726. No gene is listed for this step.
Step 5: Adenylated molybdopterin => Molybdoenzyme molybdenum cofactor. Adenylated molybdopterin + Molybdate <=> Molybdoenzyme molybdenum cofactor + AMP + H2O (R09735, EC 2.10.1.1). Catalysed by molybdopterin molybdotransferase: D6B99_08750.

## C1-unit interconversion, prokaryotes (module M00140, partly present)
Step 1: Tetrahydrofolate => 5,10-Methylenetetrahydrofolate. 5,10-Methylenetetrahydrofolate + Glycine + H2O <=> Tetrahydrofolate + L-Serine (R00945, EC 2.1.2.1). Catalysed by glycine hydroxymethyltransferase: D6B99_14565.
Step 2: 5,10-Methylenetetrahydrofolate <=> 5,10-Methenyltetrahydrofolate. 5,10-Methylenetetrahydrofolate + NADP+ <=> 5,10-Methenyltetrahydrofolate + NADPH (R01220, EC 1.5.1.5). Catalysed by methylenetetrahydrofolate dehydrogenase (NADP+) / methenyltetrahydrofolate cyclohydrolase: D6B99_14730.
Step 3: 5,10-Methenyltetrahydrofolate <=> 10-Formyltetrahydrofolate. 5,10-Methenyltetrahydrofolate + H2O <=> 10-Formyltetrahydrofolate + H+ (R01655, EC 3.5.4.9). Catalysed by methylenetetrahydrofolate dehydrogenase (NADP+) / methenyltetrahydrofolate cyclohydrolase: D6B99_14730.
Step 4: 10-Formyltetrahydrofolate => Tetrahydrofolate. Reaction R00943. No gene is listed for this step.

## Further reactions
* Uroporphyrinogen III => Precorrin 2. 2 S-Adenosyl-L-methionine + Uroporphyrinogen III <=> 2 S-Adenosyl-L-homocysteine + Precorrin 2 (R03194, EC 2.1.1.107). Catalysed by uroporphyrin-III C-methyltransferase: cobA (D6B99_08700).
* Demethylmenaquinol => Menaquinol. Demethylmenaquinol + S-Adenosyl-L-methionine <=> Menaquinol + S-Adenosyl-L-homocysteine (R09736, EC 2.1.1.163). Catalysed by demethylmenaquinone methyltransferase / 2-methoxy-6-polyprenyl-1,4-benzoquinol methylase: ubiE (D6B99_01535).
* 4-Hydroxybenzoate + all-trans-Polyprenyl diphosphate => 4-Hydroxy-3-polyprenylbenzoate. all-trans-Polyprenyl diphosphate + 4-Hydroxybenzoate <=> 4-Hydroxy-3-polyprenylbenzoate + Diphosphate (R05000, EC 2.5.1.39). Catalysed by 4-hydroxybenzoate polyprenyltransferase: D6B99_11300.
* 4-Hydroxy-3-polyprenylbenzoate => 2-Polyprenylphenol. 2-Polyprenylphenol + CO2 <=> 4-Hydroxy-3-polyprenylbenzoate (R04985, EC 4.1.1.98). Catalysed by 4-hydroxy-3-polyprenylbenzoate decarboxylase: D6B99_06280; flavin prenyltransferase: D6B99_14805.
* 2-Methoxy-6-all-trans-polyprenyl-1,4-benzoquinol => 5-Methoxy-2-methyl-3-(all-trans-polyprenyl)benzene-1,4-diol. S-Adenosyl-L-methionine + 2-Methoxy-6-all-trans-polyprenyl-1,4-benzoquinol <=> S-Adenosyl-L-homocysteine + 5-Methoxy-2-methyl-3-(all-trans-polyprenyl)benzene-1,4-diol (R09737, EC 2.1.1.201). Catalysed by demethylmenaquinone methyltransferase / 2-methoxy-6-polyprenyl-1,4-benzoquinol methylase: ubiE.
* Cob(II)yrinate a,c diamide => Adenosyl cobyrinate a,c diamide. 2 ATP + 2 Cob(II)yrinate a,c diamide + [Reduced NADPH---hemoprotein reductase] <=> 2 Triphosphate + 2 Adenosyl cobyrinate a,c diamide + [Oxidized NADPH---hemoprotein reductase] (R12184, EC 2.5.1.17). Catalysed by cob(I)alamin adenosyltransferase: D6B99_15450.
* Coproporphyrin III => Fe-coproporphyrin III. Fe-coproporphyrin III + 2 H+ <=> Coproporphyrin III + Fe2+ (R11329, EC 4.99.1.9). Catalysed by protoporphyrin/coproporphyrin ferrochelatase: D6B99_14890.
* D-Fructose 6-phosphate => D-Mannose 6-phosphate. D-Mannose 6-phosphate <=> D-Fructose 6-phosphate (R00772, EC 5.3.1.8). Catalysed by mannose-6-phosphate isomerase: manA (D6B99_01955).
* UDP-glucose => UDP-glucuronate. UDP-glucose + H2O + 2 NAD+ <=> UDP-glucuronate + 2 NADH + 2 H+ (R00286, EC 1.1.1.22). Catalysed by UDPglucose 6-dehydrogenase: D6B99_14000.
* beta-D-Glucuronoside => D-Glucuronate. H2O + beta-D-Glucuronoside <=> D-Glucuronate + Alcohol (R01478, EC 3.2.1.31). Catalysed by beta-glucuronidase: D6B99_12000.
* 2-Oxo-3-hydroxy-4-phosphobutanoate <=> O-Phospho-4-hydroxy-L-threonine. O-Phospho-4-hydroxy-L-threonine + 2-Oxoglutarate <=> 2-Oxo-3-hydroxy-4-phosphobutanoate + L-Glutamate (R05085, EC 2.6.1.52). Catalysed by phosphoserine aminotransferase: serC (D6B99_15105).
* 3-Amino-2-oxopropyl phosphate => Pyridoxine phosphate. 3-Amino-2-oxopropyl phosphate + 1-Deoxy-D-xylulose 5-phosphate <=> Pyridoxine phosphate + Orthophosphate + 2 H2O (R05838, EC 2.6.99.2). Catalysed by pyridoxine 5-phosphate synthase: D6B99_03230.
* Pyridoxine phosphate => Pyridoxal phosphate. Pyridoxine phosphate + Oxygen <=> Hydrogen peroxide + Pyridoxal phosphate (R00278, EC 1.4.3.5). Catalysed by pyridoxamine 5'-phosphate oxidase: pdxH (D6B99_03140).
* L-Tyrosine => Tyramine. L-Tyrosine <=> Tyramine + CO2 (R00736, EC 4.1.1.25). Catalysed by tyrosine decarboxylase / aspartate 1-decarboxylase: D6B99_16810.
* Phosphoenolpyruvate => (2R)-O-Phospho-3-sulfolactate. (2R)-O-Phospho-3-sulfolactate <=> Sulfite + Phosphoenolpyruvate (R07476, EC 4.4.1.19). Catalysed by phosphosulfolactate synthase: D6B99_09500.
* (2R)-O-Phospho-3-sulfolactate => (2R)-3-Sulfolactate. (2R)-O-Phospho-3-sulfolactate + H2O <=> (2R)-3-Sulfolactate + Orthophosphate (R05789, EC 3.1.3.71). Catalysed by 2-phosphosulfolactate phosphatase: D6B99_08355.
* 8-Amino-7-(carboxyamino)nonanoate => Dethiobiotin. 8-Amino-7-(carboxyamino)nonanoate + ATP <=> Dethiobiotin + ADP + Orthophosphate (R12934, EC 6.3.3.3). Catalysed by dethiobiotin synthetase: bioD.
* Chorismate => 4-Amino-4-deoxychorismate. Chorismate + L-Glutamine <=> 4-Amino-4-deoxychorismate + L-Glutamate (R01716, EC 2.6.1.85). Catalysed by para-aminobenzoate synthetase component II: D6B99_14585; para-aminobenzoate synthetase component I: D6B99_14590.
* 4-Amino-4-deoxychorismate => 4-Aminobenzoate. 4-Amino-4-deoxychorismate <=> 4-Aminobenzoate + Pyruvate (R05553, EC 4.1.3.38). Catalysed by 4-amino-4-deoxychorismate lyase: D6B99_14595.
* Phylloquinone => Phylloquinol. Phylloquinone + NADH + H+ <=> Phylloquinol + NAD+ (R03816, EC 1.6.5.2). Catalysed by NAD(P)H dehydrogenase (quinone): D6B99_07960.
* Heme => Heme O. Heme + H2O + trans,trans-Farnesyl diphosphate <=> Heme O + Diphosphate (R07411, EC 2.5.1.141). Catalysed by heme o synthase: cyoE (D6B99_00535).
* Heme O => Heme A. Heme O + H2O + 2 Acceptor <=> Heme A + 2 Reduced acceptor (R07412, EC 1.17.99.9). Catalysed by heme a synthase: D6B99_00360.
* GTP => 7,8-Dihydroneopterin 3'-triphosphate. GTP + H2O <=> 7,8-Dihydroneopterin 3'-triphosphate + Formate (R00424, EC 3.5.4.16). Catalysed by GTP cyclohydrolase IA: folE (D6B99_16840).
* 7,8-Dihydroneopterin 3'-triphosphate => 6-Pyruvoyltetrahydropterin. 7,8-Dihydroneopterin 3'-triphosphate <=> 6-Pyruvoyltetrahydropterin + Triphosphate (R04286, EC 4.2.3.12). Catalysed by 6-pyruvoyltetrahydropterin/6-carboxytetrahydropterin synthase: D6B99_16830, D6B99_16835.
* 4-Methyl-5-(2-phosphooxyethyl)thiazole + 4-Amino-5-hydroxymethyl-2-methylpyrimidine diphosphate => Thiamin monophosphate. 4-Amino-5-hydroxymethyl-2-methylpyrimidine diphosphate + 4-Methyl-5-(2-phosphooxyethyl)thiazole <=> Diphosphate + Thiamin monophosphate (R03223, EC 2.5.1.3). Catalysed by thiamine-phosphate pyrophosphorylase: D6B99_08865, thiE.
* Menaquinone => Menaquinol. Menaquinone + H+ + NADH <=> Menaquinol + NAD+ (R02964, EC 1.6.5.2). Catalysed by NAD(P)H dehydrogenase (quinone): D6B99_07960.
* NAD+ => NADP+. ATP + NAD+ <=> ADP + NADP+ (R00104, EC 2.7.1.23). Catalysed by NAD+ kinase: D6B99_00785.
* Dihydrofolate <=> Folate. Dihydrofolate + NAD+ <=> Folate + NADH + H+ (R02235, EC 1.5.1.3). Catalysed by dihydrofolate reductase: D6B99_14445.
* Folate => Tetrahydrofolate. Tetrahydrofolate + 2 NAD+ <=> Folate + 2 NADH + 2 H+ (R00937, EC 1.5.1.3). Catalysed by dihydrofolate reductase: D6B99_14445.
* Tetrahydrofolate <=> THF-L-glutamate. ATP + Tetrahydrofolate + L-Glutamate <=> ADP + Orthophosphate + THF-L-glutamate (R00942, EC 6.3.2.17). Catalysed by dihydrofolate synthase / folylpolyglutamate synthase: D6B99_02365.
* Folate => Tetrahydrofolate. Tetrahydrofolate + 2 NADP+ <=> Folate + 2 NADPH + 2 H+ (R00940, EC 1.5.1.3). Catalysed by dihydrofolate reductase: D6B99_14445.
* Dihydrofolate <=> Folate. Dihydrofolate + NADP+ <=> Folate + NADPH + H+ (R02236, EC 1.5.1.3). Catalysed by dihydrofolate reductase: D6B99_14445.
* 4-Amino-5-hydroxymethyl-2-methylpyrimidine => 4-Amino-2-methyl-5-(phosphooxymethyl)pyrimidine. ATP + 4-Amino-5-hydroxymethyl-2-methylpyrimidine <=> ADP + 4-Amino-2-methyl-5-(phosphooxymethyl)pyrimidine (R03471, EC 2.7.1.49). Catalysed by hydroxymethylpyrimidine/phosphomethylpyrimidine kinase: D6B99_08870.
* Enzyme N6-(dihydrolipoyl)lysine <=> Enzyme N6-(lipoyl)lysine. Enzyme N6-(dihydrolipoyl)lysine + NAD+ <=> Enzyme N6-(lipoyl)lysine + NADH + H+ (R07618, EC 1.8.1.4). Catalysed by dihydrolipoyl dehydrogenase: lpdA (D6B99_05095).
* L-Methionine => S-Adenosyl-L-methionine. Orthophosphate + Diphosphate + S-Adenosyl-L-methionine <=> ATP + L-Methionine + H2O (R00177, EC 2.5.1.6). Catalysed by S-adenosylmethionine synthetase: D6B99_02265.
* Cob(I)alamin => Cobamide coenzyme. ATP + Cob(I)alamin <=> Triphosphate + Cobamide coenzyme (R01492, EC 2.5.1.17). Catalysed by cob(I)alamin adenosyltransferase: D6B99_15450.
* 3-(4-Hydroxyphenyl)pyruvate => Homogentisate. 3-(4-Hydroxyphenyl)pyruvate + Oxygen <=> Homogentisate + CO2 (R02521, EC 1.13.11.27). Catalysed by 4-hydroxyphenylpyruvate dioxygenase: hppD (D6B99_03320).
* L-Cysteine => [Enzyme]-S-sulfanylcysteine. [Enzyme]-cysteine + L-Cysteine <=> [Enzyme]-S-sulfanylcysteine + L-Alanine (R07460, EC 2.8.1.7). Catalysed by cysteine desulfurase: D6B99_14075, D6B99_14150.
* 7,8-Dihydrobiopterin => Tetrahydrobiopterin. Tetrahydrobiopterin + NADP+ <=> 7,8-Dihydrobiopterin + NADPH + H+ (R11765, EC 1.5.1.3). Catalysed by dihydrofolate reductase: D6B99_14445.
* THF-polyglutamate <=> THF-polyglutamate. ATP + THF-polyglutamate(n) + L-Glutamate <=> ADP + Orthophosphate + THF-polyglutamate(n+1) (R04241, EC 6.3.2.17). Catalysed by dihydrofolate synthase / folylpolyglutamate synthase: D6B99_02365.

## Modules complete in this genome
* Adenine ribonucleotide biosynthesis, IMP => ADP,ATP (M00049)
* Pyrimidine ribonucleotide biosynthesis, UMP => UDP/UTP,CDP/CTP (M00052)
* NAD biosynthesis, aspartate => quinolinate => NAD (M00115)
* Coenzyme A biosynthesis, pantothenate => CoA (M00120)
* Heme biosynthesis, plants and bacteria, glutamate => heme (M00121)
* Biotin biosynthesis, pimeloyl-ACP/CoA => biotin (M00123)
* Lipoic acid biosynthesis, plants and bacteria, octanoyl-ACP => dihydrolipoyl-E2/H (M00881)
* Menaquinone biosynthesis, futalosine pathway (M00930)
